Aminoacyl-tRNA biosynthesis - Nitratidesulfovibrio vulgaris DP4
KEGG pathway dvl00970
Organism: Nitratidesulfovibrio vulgaris DP4 (Prokaryotes > Bacteria > Thermodesulfobacteriota > Nitratidesulfovibrio)
The steps and any description are KEGG's general ones. This genome's genes are matched to them by orthology.
Class: Genetic Information Processing > Translation

## Reactions
  L-Tyrosine => L-Tyrosyl-tRNA(Tyr). ATP + L-Tyrosine + tRNA(Tyr) <=> AMP + Diphosphate + L-Tyrosyl-tRNA(Tyr) (R02918, EC 6.1.1.1). Catalysed by tyrosyl-tRNA synthetase: Dvul_2033.
  L-Alanine => L-Alanyl-tRNA. ATP + L-Alanine + tRNA(Ala) <=> AMP + Diphosphate + L-Alanyl-tRNA (R03038, EC 6.1.1.7). Catalysed by alanyl-tRNA synthetase: Dvul_1906.
  L-Arginine => L-Arginyl-tRNA(Arg). ATP + L-Arginine + tRNA(Arg) <=> AMP + Diphosphate + L-Arginyl-tRNA(Arg) (R03646, EC 6.1.1.19). Catalysed by arginyl-tRNA synthetase: Dvul_1814.
  L-Asparagine => L-Asparaginyl-tRNA(Asn). ATP + L-Asparagine + tRNA(Asn) <=> AMP + Diphosphate + L-Asparaginyl-tRNA(Asn) (R03648, EC 6.1.1.22). Catalysed by asparaginyl-tRNA synthetase: Dvul_0001.
  L-Asparaginyl-tRNA(Asn) => L-Aspartyl-tRNA(Asn). L-Asparaginyl-tRNA(Asn) + L-Glutamate + Orthophosphate + ADP <=> L-Aspartyl-tRNA(Asn) + L-Glutamine + ATP + H2O (R04212, EC 6.3.5.6). Catalysed by aspartyl-tRNA(Asn)/glutamyl-tRNA(Gln) amidotransferase subunit A: Dvul_2169; aspartyl-tRNA(Asn)/glutamyl-tRNA(Gln) amidotransferase subunit B: Dvul_1279; aspartyl-tRNA(Asn)/glutamyl-tRNA(Gln) amidotransferase subunit C: Dvul_2168.
  L-Cysteine => L-Cysteinyl-tRNA(Cys). ATP + L-Cysteine + tRNA(Cys) <=> AMP + Diphosphate + L-Cysteinyl-tRNA(Cys) (R03650, EC 6.1.1.16). Catalysed by cysteinyl-tRNA synthetase: Dvul_1554.
  L-Glutamine => Glutaminyl-tRNA. ATP + L-Glutamine + tRNA(Gln) <=> AMP + Diphosphate + Glutaminyl-tRNA (R03652, EC 6.1.1.18). Catalysed by glutaminyl-tRNA synthetase: Dvul_0417.
  Glutaminyl-tRNA => L-Glutamyl-tRNA(Gln). Glutaminyl-tRNA + L-Glutamate + Orthophosphate + ADP <=> L-Glutamyl-tRNA(Gln) + L-Glutamine + ATP + H2O (R03905, EC 6.3.5.7). Catalysed by aspartyl-tRNA(Asn)/glutamyl-tRNA(Gln) amidotransferase subunit A: Dvul_2169; aspartyl-tRNA(Asn)/glutamyl-tRNA(Gln) amidotransferase subunit B: Dvul_1279; aspartyl-tRNA(Asn)/glutamyl-tRNA(Gln) amidotransferase subunit C: Dvul_2168.
  Glycine => Glycyl-tRNA(Gly). ATP + Glycine + tRNA(Gly) <=> AMP + Diphosphate + Glycyl-tRNA(Gly) (R03654, EC 6.1.1.14). Catalysed by glycyl-tRNA synthetase alpha chain: Dvul_1265; glycyl-tRNA synthetase beta chain: Dvul_1266.
  L-Histidine => L-Histidyl-tRNA(His). ATP + L-Histidine + tRNA(His) <=> AMP + Diphosphate + L-Histidyl-tRNA(His) (R03655, EC 6.1.1.21). Catalysed by histidyl-tRNA synthetase: Dvul_0027.
  L-Isoleucine => L-Isoleucyl-tRNA(Ile). ATP + L-Isoleucine + tRNA(Ile) <=> AMP + Diphosphate + L-Isoleucyl-tRNA(Ile) (R03656, EC 6.1.1.5). Catalysed by isoleucyl-tRNA synthetase: Dvul_1240.
  L-Leucine => L-Leucyl-tRNA. ATP + L-Leucine + tRNA(Leu) <=> AMP + Diphosphate + L-Leucyl-tRNA (R03657, EC 6.1.1.4). Catalysed by leucyl-tRNA synthetase: Dvul_1861.
  L-Lysine => L-Lysyl-tRNA. ATP + L-Lysine + tRNA(Lys) <=> AMP + Diphosphate + L-Lysyl-tRNA (R03658, EC 6.1.1.6). Catalysed by lysyl-tRNA synthetase, class II: Dvul_0888.
  L-Methionine => L-Methionyl-tRNA. ATP + L-Methionine + tRNA(Met) <=> AMP + Diphosphate + L-Methionyl-tRNA (R03659, EC 6.1.1.10). Catalysed by methionyl-tRNA synthetase: Dvul_1171.
  L-Methionyl-tRNA + 10-Formyltetrahydrofolate <=> Tetrahydrofolate + N-Formylmethionyl-tRNA (R03940, EC 2.1.2.9). Catalysed by methionyl-tRNA formyltransferase: Dvul_0030, Dvul_0373.
  L-Phenylalanine => L-Phenylalanyl-tRNA(Phe). ATP + L-Phenylalanine + tRNA(Phe) <=> AMP + Diphosphate + L-Phenylalanyl-tRNA(Phe) (R03660, EC 6.1.1.20). Catalysed by phenylalanyl-tRNA synthetase alpha chain: Dvul_0711; phenylalanyl-tRNA synthetase beta chain: Dvul_0712.
  L-Proline => L-Prolyl-tRNA(Pro). ATP + L-Proline + tRNA(Pro) <=> AMP + Diphosphate + L-Prolyl-tRNA(Pro) (R03661, EC 6.1.1.15). Catalysed by prolyl-tRNA synthetase: Dvul_1723.
  L-Serine => L-Seryl-tRNA(Ser). ATP + L-Serine + tRNA(Ser) <=> AMP + Diphosphate + L-Seryl-tRNA(Ser) (R03662, EC 6.1.1.11). Catalysed by seryl-tRNA synthetase: Dvul_2740.
  L-Threonine => L-Threonyl-tRNA(Thr). ATP + L-Threonine + tRNA(Thr) <=> AMP + Diphosphate + L-Threonyl-tRNA(Thr) (R03663, EC 6.1.1.3). Catalysed by threonyl-tRNA synthetase: Dvul_0707.
  L-Tryptophan => L-Tryptophanyl-tRNA(Trp). ATP + L-Tryptophan + tRNA(Trp) <=> AMP + Diphosphate + L-Tryptophanyl-tRNA(Trp) (R03664, EC 6.1.1.2). Catalysed by tryptophanyl-tRNA synthetase: Dvul_2825.
  L-Valine => L-Valyl-tRNA(Val). ATP + L-Valine + tRNA(Val) <=> AMP + Diphosphate + L-Valyl-tRNA(Val) (R03665, EC 6.1.1.9). Catalysed by valyl-tRNA synthetase: Dvul_2238.
  L-Aspartate => L-Aspartyl-tRNA(Asp). tRNA(Asp) + L-Aspartate + ATP <=> L-Aspartyl-tRNA(Asp) + Diphosphate + AMP (R05577, EC 6.1.1.12). Catalysed by aspartyl-tRNA synthetase: Dvul_0028.
  L-Glutamate => L-Glutamyl-tRNA(Glu). tRNA(Glu) + L-Glutamate + ATP <=> L-Glutamyl-tRNA(Glu) + Diphosphate + AMP (R05578, EC 6.1.1.17). Catalysed by glutamyl-tRNA synthetase: Dvul_0696, Dvul_1396.
  L-Serine => L-Seryl-tRNA(Sec). ATP + L-Serine + tRNA(Sec) <=> AMP + Diphosphate + L-Seryl-tRNA(Sec) (R08218, EC 6.1.1.11). Catalysed by seryl-tRNA synthetase: Dvul_2740.
  L-Seryl-tRNA(Sec) => L-Selenocysteinyl-tRNA(Sec). L-Seryl-tRNA(Sec) + Selenophosphoric acid <=> L-Selenocysteinyl-tRNA(Sec) + Orthophosphate (R08219, EC 2.9.1.1). Catalysed by L-seryl-tRNA(Ser) seleniumtransferase: Dvul_0482.

## Other genes on the map
  Dvul_R0007: tRNA-Ala [K14218]
  Dvul_R0023: tRNA-Ala [K14218]
  Dvul_R0030: tRNA-Ala [K14218]
  Dvul_R0035: tRNA-Ala [K14218]
  Dvul_R0076: tRNA-Ala [K14218]
  Dvul_R0083: tRNA-Ala [K14218]
  Dvul_R0086: tRNA-Ala [K14218]
  Dvul_R0087: tRNA-Ala [K14218]
  Dvul_R0001: tRNA-Arg [K14219]
  Dvul_R0018: tRNA-Arg [K14219]
  Dvul_R0046: tRNA-Arg [K14219]
  Dvul_R0051: tRNA-Arg [K14219]
  Dvul_R0052: tRNA-Arg [K14219]
  Dvul_R0053: tRNA-Arg [K14219]
  Dvul_R0033: tRNA-Asn [K14220]
  Dvul_R0034: tRNA-Asn [K14220]
  Dvul_R0071: tRNA-Asp [K14221]
  Dvul_R0072: tRNA-Asp [K14221]
  Dvul_R0040: tRNA-Cys [K14222]
  Dvul_R0012: tRNA-Gln [K14223]
  Dvul_R0050: tRNA-Gln [K14223]
  Dvul_R0011: tRNA-Glu [K14224]
  Dvul_R0066: tRNA-Glu [K14224]
  Dvul_R0067: tRNA-Glu [K14224]
  Dvul_R0015: tRNA-Gly [K14225]
  Dvul_R0036: tRNA-Gly [K14225]
  Dvul_R0038: tRNA-Gly [K14225]
  Dvul_R0039: tRNA-Gly [K14225]
  Dvul_R0041: tRNA-Gly [K14225]
  Dvul_R0002: tRNA-His [K14226]
  Dvul_R0006: tRNA-Ile [K14227]
  Dvul_R0022: tRNA-Ile [K14227]
  Dvul_R0029: tRNA-Ile [K14227]
  Dvul_R0077: tRNA-Ile [K14227]
  Dvul_R0084: tRNA-Ile [K14227]
  Dvul_R0019: tRNA-Leu [K14228]
  Dvul_R0026: tRNA-Leu [K14228]
  Dvul_R0044: tRNA-Leu [K14228]
  Dvul_R0047: tRNA-Leu [K14228]
  Dvul_R0057: tRNA-Leu [K14228]
  Dvul_R0068: tRNA-Leu [K14228]
  Dvul_R0080: tRNA-Leu [K14228]
  Dvul_R0060: tRNA-Lys [K14229]
  Dvul_R0061: tRNA-Lys [K14229]
  Dvul_R0079: tRNA-Lys [K14229]
  Dvul_R0043: tRNA-Met [K14230]
  Dvul_R0048: tRNA-Met [K14230]
  Dvul_R0055: tRNA-Met [K14230]
  Dvul_R0069: tRNA-Met [K14230]
  Dvul_R0003: tRNA-Phe [K14231]
  Dvul_R0010: tRNA-Pro [K14232]
  Dvul_R0042: tRNA-Pro [K14232]
  Dvul_R0049: tRNA-Pro [K14232]
  Dvul_R0054: tRNA-Ser [K14233]
  Dvul_R0062: tRNA-Ser [K14233]
  Dvul_R0063: tRNA-Ser [K14233]
  Dvul_R0065: tRNA-Ser [K14233]
  Dvul_R0014: tRNA-Thr [K14234]
  Dvul_R0017: tRNA-Thr [K14234]
  Dvul_R0059: tRNA-Thr [K14234]
  Dvul_R0070: tRNA-Thr [K14234]
  Dvul_R0013: tRNA-Trp [K14235]
  Dvul_R0016: tRNA-Tyr [K14236]
  Dvul_R0004: tRNA-Val [K14237]
  Dvul_R0027: tRNA-Val [K14237]
  Dvul_R0073: tRNA-Val [K14237]
  Dvul_R0058: tRNA-Sec [K14238]

## Compounds on the reference map, across all species
L-Glutamate; Glycine; L-Alanine; L-Lysine; L-Aspartate; L-Arginine; L-Glutamine; L-Serine; L-Methionine; L-Tryptophan; L-Phenylalanine; L-Tyrosine; L-Cysteine; Tetrahydrofolate; L-Leucine; L-Histidine; L-Proline; L-Asparagine; L-Valine; L-Threonine; 10-Formyltetrahydrofolate; L-Isoleucine; L-Alanyl-tRNA; O-Phospho-L-serine; L-Lysyl-tRNA; L-Leucyl-tRNA; L-Arginyl-tRNA(Arg); Glutaminyl-tRNA; Glycyl-tRNA(Gly); L-Methionyl-tRNA; L-Seryl-tRNA(Ser); L-Valyl-tRNA(Val); L-Prolyl-tRNA(Pro); L-Tyrosyl-tRNA(Tyr); L-Aspartyl-tRNA(Asp); L-Glutamyl-tRNA(Glu); L-Histidyl-tRNA(His); L-Threonyl-tRNA(Thr); L-Cysteinyl-tRNA(Cys); L-Isoleucyl-tRNA(Ile); N-Formylmethionyl-tRNA; L-Asparaginyl-tRNA(Asn); L-Phenylalanyl-tRNA(Phe); L-Tryptophanyl-tRNA(Trp); L-Glutamyl-tRNA(Gln); L-Aspartyl-tRNA(Asn); L-Seryl-tRNA(Sec); L-Selenocysteinyl-tRNA(Sec); L-Pyrrolysine; O-Phosphoseryl-tRNA(Sec); O-Phosphoseryl-tRNA(Cys); L-Pyrrolysyl-tRNA(Pyl)

## Related pathways
  Alanine, aspartate and glutamate metabolism; Glycine, serine and threonine metabolism; Cysteine and methionine metabolism; Valine, leucine and isoleucine biosynthesis; Lysine biosynthesis; Arginine and proline metabolism; Histidine metabolism; Tryptophan metabolism; Phenylalanine, tyrosine and tryptophan biosynthesis
